KBase model GCF_000024925.1: genome-scale metabolic model of Sanguibacter keddieii DSM 10542

The model has 1154 reactions, 1071 metabolites and 712 genes. Metabolites by compartment: cytosol 968, extracellular space 103.
The model file names no subsystems; reactions are grouped by the subsystem or pathway that their identifiers have in BiGG, VMH, KEGG or MetaCyc, so a group may be only a fragment of its pathway.

Subsystems (reactions, genes):
- Reactions with no subsystem: 200, 184
- Exchange and demand reactions: 105, 0
- Glycerophospholipid metabolism: 72, 13
- Transport: 63, 51
- Purine metabolism: 49, 37
- Pyrimidine metabolism: 47, 35
- Transport, Inner Membrane: 41, 44
- Fatty acid biosynthesis: 29, 9
- Porphyrin and chlorophyll metabolism: 21, 12
- Arginine and proline metabolism: 20, 15
- Phenylalanine, tyrosine and tryptophan biosynthesis: 19, 18
- Glycine, serine and threonine metabolism: 18, 26
- Glycolysis / Gluconeogenesis: 17, 28
- Fatty acid elongation: 17, 4
- Nicotinate and nicotinamide metabolism: 16, 13
- Lipopolysaccharide biosynthesis: 16, 0
- Cysteine and methionine metabolism: 15, 14
- Ubiquinone and other terpenoid-quinone biosynthesis: 15, 9
- Pentose phosphate pathway: 15, 15
- Pentose and glucuronate interconversions: 14, 13
- Terpenoid backbone biosynthesis: 13, 9
- Alanine, aspartate and glutamate metabolism: 13, 19
- Inorganic Ion Transport and Metabolism: 12, 16
- Starch and sucrose metabolism: 12, 21
- Amino sugar and nucleotide sugar metabolism: 12, 19
- Citrate cycle (TCA cycle): 11, 8
- Pantothenate and CoA biosynthesis: 11, 11
- Histidine metabolism: 11, 13
- Folate biosynthesis: 11, 6
- Galactose metabolism: 11, 15
- Valine, leucine and isoleucine degradation: 10, 6
- Lipopolysaccharide Biosynthesis / Recycling: 10, 0
- Oxidative Phosphorylation: 9, 15
- Vitamin B6 metabolism: 9, 6
- Valine, leucine and isoleucine biosynthesis: 9, 7
- Lysine biosynthesis: 9, 6
- Riboflavin metabolism: 9, 5
- Propanoate metabolism: 8, 7
- Peptidoglycan biosynthesis: 7, 6
- One carbon pool by folate: 7, 4
- Pyruvate metabolism: 6, 7
- Alternate Carbon Metabolism: 6, 14
- Streptomycin biosynthesis: 5, 6
- Fructose and mannose metabolism: 5, 6
- Glyoxylate and dicarboxylate metabolism: 5, 7
- Glycerolipid metabolism: 4, 7
- Cofactor and Prosthetic Group Biosynthesis: 4, 3
- Fatty Acid Degradation: 4, 4
- beta-Alanine metabolism: 4, 6
- Thiamine metabolism: 4, 2
- Carotenoid biosynthesis: 3, 1
- Phenylalanine metabolism: 3, 5
- Transport, extracellular: 3, 2
- Nitrogen metabolism: 3, 5
- Inositol phosphate metabolism: 3, 2
- Carbon fixation in photosynthetic organisms: 3, 3
- Citric Acid Cycle: 3, 5
- D-Glutamine and D-glutamate metabolism: 3, 3
- Methane metabolism: 2, 2
- Ascorbate and aldarate metabolism: 2, 1
- Taurine and hypotaurine metabolism: 2, 2
- Aminobenzoate degradation: 2, 3
- Transport, Outer Membrane Porin: 2, 3
- superpathway of chorismate metabolism: 2, 1
- Glutathione metabolism: 2, 9
- L-idonate degradation: 2, 1
- adenosylcobalamin biosynthesis II (aerobic): 2, 2
- D-Alanine metabolism: 2, 1
- aerobic respiration I (cytochrome c): 2, 6
- long-chain fatty acid activation: 2, 3
- Valine, leucine, and isoleucine metabolism: 2, 1
- Lipid A-core biosynthesis (E. coli K-12): 2, 0
- (aminomethyl)phosphonate degradation: 1, 1
- Cysteine Metabolism: 1, 1
- Transport, Vacuolar: 1, 0
- Purine and Pyrimidine Biosynthesis: 1, 1
- glycerol degradation I: 1, 1
- Butirosin and neomycin biosynthesis: 1, 1
- Teichoic acid biosynthesis: 1, 1
- Peptidoglycan Metabolism: 1, 2
- 1,3-propanediol biosynthesis (engineered): 1, 1
- Lipoic acid metabolism: 1, 1
- superoxide radicals degradation: 1, 2
- TCA cycle VII (acetate-producers): 1, 1
- Lysine degradation: 1, 0
- Oxidoreduction of electron transfer metabolites: 1, 14
- glycerol degradation V: 1, 3
- heterolactic fermentation: 1, 2
- ATP biosynthesis: 1, 6
- Butanoate metabolism: 1, 3
- ophiobolin F biosynthesis: 1, 1
- enterobacterial common antigen biosynthesis: 1, 1
- Quinone Biosynthesis: 1, 1
- Sulfur metabolism: 1, 1
- Benzoate degradation: 1, 1
- pyruvate to cytochrome bo oxidase electron transfer: 1, 1
- Methionine and cysteine metabolism: 1, 1
- Carbon fixation pathways in prokaryotes: 1, 4
- superpathway of cytosolic glycolysis (plants), pyruvate dehydrogenase and TCA cycle: 1, 1
- Channel-type facilitator: 1, 3
- Styrene degradation: 1, 2
- Nucleotide Metabolism: 1, 1
- arsenic detoxification (mammals): 1, 1
- superpathway of histidine, purine, and pyrimidine biosynthesis: 1, 1
- Tryptophan metabolism: 1, 2
- Respiration: 1, 2
- sedoheptulose bisphosphate bypass: 1, 1
- pentose phosphate pathway (oxidative branch) I: 1, 1
- Fatty acid activation: 1, 3
- D-arabinose degradation II: 1, 0
- Lipids: 1, 0
- Fatty acid synthesis: 1, 0
- L-leucine degradation I: 1, 0
- L-lysine biosynthesis I: 1, 0

Biomass reaction GramNegativeBiomass auto biomass: 35.5403 H2O + 40.1102 ATP + 0.00309647 NAD + 0.00309647 NADP + 0.00309647 CoA + 0.00309647 FAD + 0.00309647 Pyridoxal phosphate + 0.00309647 S-Adenosyl-L-methionine + 0.219088 L-Glutamate + 0.00309647 Heme + 0.00309647 Mn2+ + 0.50987 Glycine + 0.00309647 Zn2+ + 0.427934 L-Alanine + 0.135407 GTP + 0.285438 L-Lysine + 0.200831 L-Aspartate + 0.00309647 GSH + 0.00309647 Sulfate + 0.246697 L-Arginine + 0.0841036 CTP + 0.219088 L-Glutamine + 0.179456 L-Serine + 0.00309647 TPP + 0.00309647 Cu2+ + 0.127801 L-Methionine + 0.0908319 UTP + 0.00309647 Ca2+ + 0.0472019 L-Tryptophan + 0.154519 L-Phenylalanine + 0.120677 L-Tyrosine + 0.0761465 L-Cysteine + 0.00309647 Tetrahydrofolate + 0.00309647 Cl- + 0.375389 L-Leucine + 0.00900158 dATP + 0.00309647 Putrescine + 0.0792636 L-Histidine + 0.184355 L-Proline + 0.200831 L-Asparagine + 0.00309647 Co2+ + 0.352233 L-Valine + 0.211073 L-Threonine + 0.00309647 Calomide + 0.00309647 10-Formyltetrahydrofolate + 0.00309647 K+ + 0.00309647 Riboflavin + 0.0230325 dGTP + 0.00309647 Mg + 0.00309647 Spermidine + 0.241799 L-Isoleucine + 0.00309647 5-Methyltetrahydrofolate + 0.0230325 dCTP + 0.00900158 TTP + 0.00309647 Siroheme + 0.0250106 Bactoprenyl diphosphate + 0.00309647 Fe2+ + 0.00309647 fe3 + 0.00309647 ACP + 0.00309647 2-Demethylmenaquinone 8 + 0.0250106 core oligosaccharide lipid A + 0.00309647 Menaquinone 8 + 0.010648 phosphatidylethanolamine dioctadecanoyl + 0.010648 Phosphatidylglycerol dioctadecanoyl + 0.00309647 Ubiquinone-8 + 0.0250106 Peptidoglycan polymer (n subunits) + 0.010648 Diisoheptadecanoylphosphatidylethanolamine + 0.010648 Dianteisoheptadecanoylphosphatidylethanolamine + 0.010648 Diisoheptadecanoylphosphatidylglycerol + 0.010648 Dianteisoheptadecanoylphosphatidylglycerol + 0.010648 Stearoylcardiolipin (B. subtilis) + 0.010648 Isoheptadecanoylcardiolipin (B. subtilis) + 0.010648 Anteisoheptadecanoylcardiolipin (B. subtilis) + Protein biosynthesis + DNA replication + RNA transcription => 40 ADP + 39.9969 Phosphate + 0.484586 PPi + 40 H+ + 0.00309647 Dimethylbenzimidazole + 0.00309647 Cobinamide + Biomass + 0.00309647 apo-ACP + 0.0250106 Peptidoglycan polymer (n-1 subunits)